A KEGG organism pathway
Organism: Shigella flexneri 8401 (serotype 5b) (Prokaryotes > Bacteria > Enterobacteria > Shigella)
Projected from a reference pathway through KEGG orthologs, so not all of it need apply to this organism.

Reactions:
3-[(3aS,4S,5R,7aS)-5-Hydroxy-7a-methyl-1-oxooctahydro-1H-inden-4-yl]-3-oxopropanoyl-CoA => Acetyl-CoA + (3aS,4S,5R,7aS)-5-Hydroxy-7a-methyl-1-oxooctahydro-1H-indene-4-carboxyl-CoA. 3-[(3aS,4S,5R,7aS)-5-Hydroxy-7a-methyl-1-oxooctahydro-1H-inden-4-yl]-3-oxopropanoyl-CoA + CoA <=> (3aS,4S,5R,7aS)-5-Hydroxy-7a-methyl-1-oxooctahydro-1H-indene-4-carboxyl-CoA + Acetyl-CoA (R13479, EC 2.3.1.16). Catalysed by acetyl-CoA acyltransferase: SFV_2410, fadA (SFV_3655).
9-Carboxy-6-methyl-3,7-dioxononanoyl-CoA => Acetyl-CoA + 7-Carboxy-4-methyl-5-oxoheptanoyl-CoA. 9-Carboxy-6-methyl-3,7-dioxononanoyl-CoA + CoA <=> 7-Carboxy-4-methyl-5-oxoheptanoyl-CoA + Acetyl-CoA (R13483, EC 2.3.1.16). Catalysed by acetyl-CoA acyltransferase: SFV_2410, fadA.
3,24-Dioxocholest-4-en-26-oyl-CoA => Propanoyl-CoA + 3-Oxochol-4-en-24-oyl-CoA. 3,24-Dioxocholest-4-en-26-oyl-CoA + CoA <=> 3-Oxochol-4-en-24-oyl-CoA + Propanoyl-CoA (R13467, EC 2.3.1.16). Catalysed by acetyl-CoA acyltransferase: SFV_2410, fadA.
3,22-Dioxochol-4-en-24-oyl-CoA => Acetyl-CoA + 3-Oxopregnene-20-carboxyl-CoA. 3,22-Dioxochol-4-en-24-oyl-CoA + CoA <=> 3-Oxopregnene-20-carboxyl-CoA + Acetyl-CoA (R13471, EC 2.3.1.16). Catalysed by acetyl-CoA acyltransferase: SFV_2410, fadA.

This pathway is Steroid degradation - Shigella flexneri 8401 (serotype 5b).
KEGG pathway sfv00984
Class: Metabolism > Xenobiotics biodegradation and metabolism
